# RNA degradation - Methanococcus maripaludis C7
KEGG pathway mmz03018
Organism: Methanococcus maripaludis C7 (Prokaryotes > Archaea > Methanobacteriota > Methanococcus)
The steps and any description are KEGG's general ones. This genome's genes are matched to them by orthology.
Class: Genetic Information Processing > Folding, sorting and degradation

The correct processing, quality control and turnover of cellular RNA molecules are critical to many aspects in the expression of genetic information. In eukaryotes, two major pathways of mRNA decay exist and both pathways are initiated by poly(A) shortening of the mRNA. In the 5' to 3' pathway, this is followed by decapping which then permits the 5' to 3' exonucleolytic degradation of transcripts. In the 3' to 5' pathway, the exosome, a large multisubunit complex, plays a key role. The exosome exists in archaeal cells, too. In bacteria, endoribonuclease E, a key enzyme involved in RNA decay and processing, organizes a protein complex called degradosome. RNase E or R interacts with the phosphate-dependent exoribonuclease polynucleotide phosphorylase, DEAD-box helicases, and additional factors in the RNA-degrading complex.

## Genes
* MmarC7_1394: Phosphopyruvate hydratase [K01689; EC 4.2.1.11]
* MmarC7_1452: DEAD/DEAH box helicase domain protein [K05592; EC 5.6.2.7]
* MmarC7_1041: beta-lactamase domain protein [K12574; EC 3.1.-.-]
* MmarC7_0761: thermosome [K04077; EC 5.6.1.7]
